Glycerophospholipid metabolism in Escherichia coli KTE21 (part 1 of 2)
Subsystem of AGORA2 Escherichia coli KTE21, a genome-scale metabolic model of Escherichia coli KTE21, version 2.01. It holds 206 reactions and 73 genes.

- 2-Acyl-1-(1-Alkenyl)-Sn-Glycero-3-Phosphate + H2O <-> 1-Alkenyl-2-acylglycerol + 2 H+ + phosphate in the cytosol. 2-Acyl-1-(1-alkenyl)-sn-glycero-3-phosphate hydrolase, encoded by WP_001336489.1.
- 1-alkyl-sn-glycerol 3-phosphate(1-) + Acetyl-CoA + H+ <-> 2-Acetyl-1-alkyl-sn-glycero-3-phosphate + CoA in the cytosol. Acetyl-CoA:1-alkyl-sn-glycero-3-phosphate 2-O-acetyltransferase, encoded by WP_000989429.1 or WE9_RS22915.
- 14-methyl-hexa-decanoyl-ACP + CoA <-> acyl carrier protein + fa12coa,Anteiso-C17:0 CoA Anteisoheptadecanoyl-CoA in the cytosol. 14-methyl-hexa-decanoyl-ACP[acyl-carrier-protein] transferase (EC 2.3.1.180), encoded by WP_000191358.1 or WE9_RS03665.
- 2-methylbutanoyl-CoA(4-) + acyl carrier protein <-> 2-methylbutanoyl-ACP,2-methylbutyryl-ACP + CoA in the cytosol. 2-methylbutanoyl-CoA[acyl-carrier-protein] transferase (EC 2.3.1.180), encoded by WE9_RS03665 or WP_000191358.1.
- 12-methyl-tetra-decanoyl-ACP + CoA <-> acyl carrier protein + fa4coa,Anteiso-C15:0 CoA Anteisopentadecanoyl-CoA in the cytosol. 12-methyl-tetra-decanoyl-ACP[acyl-carrier-protein] transferase (EC 2.3.1.180), encoded by WE9_RS03665 or WP_000191358.1.
- acyl carrier protein + isobutyryl-CoA(4-) <-> 2-methylpropionyl-ACP,isobutyryl-ACP + CoA in the cytosol. 2-methylpropionyl-CoA[acyl-carrier-protein] transferase (EC 2.3.1.180), encoded by WP_000191358.1 or WE9_RS03665.
- 14-methyl-pentadecanoyl-ACP + CoA <-> acyl carrier protein + fa6coa,Iso-C16:0 CoA Isohexadecanoyl-CoA in the cytosol. 14-methyl-pentadecanoyl-ACP[acyl-carrier-protein] transferase (EC 2.3.1.180), encoded by WE9_RS03665 or WP_000191358.1.
- 15-methyl-hexa-decanoyl-ACP + CoA <-> acyl carrier protein + fa11coa, Iso-C17:0 CoA Isoheptadecanoyl-CoA in the cytosol. 15-methyl-hexa-decanoyl-ACP[acyl-carrier-protein] transferase (EC 2.3.1.180), encoded by WP_000191358.1 or WE9_RS03665.
- 13-methyl-tetra-decanoyl-ACP + CoA <-> acyl carrier protein + fa3coa,Iso-C15:0 CoA Isopentadecanoyl-CoA in the cytosol. 13-methyl-tetra-decanoyl-ACP[acyl-carrier-protein] transferase (EC 2.3.1.180), encoded by WP_000191358.1 or WE9_RS03665.
- 12-methyl-tridecanoyl-ACP + CoA <-> acyl carrier protein + fa1coa,Iso-C14:0 CoA Isotetradecanoyl-CoA in the cytosol. 12-methyl-tridecanoyl-ACP[acyl-carrier-protein] transferase (EC 2.3.1.180), encoded by WE9_RS03665 or WP_000191358.1.
- acyl carrier protein + Isovaleryl-CoA <-> 3-methylbutanoyl-ACP,isovaleryl-ACP + CoA in the cytosol. 3-methylbutanoyl-CoA[acyl-carrier-protein] transferase (EC 2.3.1.180), encoded by WP_000191358.1 or WE9_RS03665.
- CoA + Palmitoyl-ACP (n-C16:0ACP) <-> acyl carrier protein + Palmitoyl-CoA (n-C16:0CoA) in the cytosol. hexadecanoyl-ACP[acyl-carrier-protein] transferase (EC 2.3.1.180), encoded by WP_000191358.1 or WE9_RS03665.
- CoA + Octadecanoyl-ACP (n-C18:0ACP) <-> acyl carrier protein + Stearoyl-CoA (n-C18:0CoA) in the cytosol. stearyl-ACP[acyl-carrier-protein] transferase (EC 2.3.1.180), encoded by WP_000191358.1 or WE9_RS03665.
- CoA + Myristoyl-ACP (n-C14:0ACP) <-> acyl carrier protein + Tetradecanoyl-CoA (n-C14:0CoA) in the cytosol. tetradecanoyl-ACP[acyl-carrier-protein] transferase (EC 2.3.1.180), encoded by WE9_RS03665 or WP_000191358.1.
- 1-tetradecanoyl-sn-glycerol 3-phosphate + Tetradecanoyl-CoA (n-C14:0CoA) -> CoA + 1,2-ditetradecanoyl-sn-glycerol 3-phosphate in the cytosol. myristoyl-1-acylglycerol-3-phosphate O-acyltransferase (EC 2.3.1.51), encoded by WP_000965712.1 or WE9_RS15865.
- CTP + H+ + 1,2-ditetradecanoyl-sn-glycerol 3-phosphate -> CDP-1,2-ditetradecanoylglycerol + Diphosphate in the cytosol. CDP-diacylglycerol synthetase (n-C14:0) (EC 2.7.7.41), encoded by WE9_RS24155 or WP_020233386.1.
- CDP-1,2-ditetradecanoylglycerol + H2O -> CMP + 2 H+ + 1,2-ditetradecanoyl-sn-glycerol 3-phosphate in the cytosol. CDP-Diacylglycerol pyrophostatase (n-C14:0) (EC 3.6.1.26), encoded by WP_000708998.1 or WE9_RS11100.
- CDP-1,2-ditetradecanoylglycerol + Glycerol 3-phosphate -> CMP + H+ + Phosphatidylglycerophosphate (ditetradecanoyl, n-C14:0) in the cytosol. Phosphatidylglycerol synthase (n-C14:0) (EC 2.7.8.5), encoded by WP_001160187.1 or WE9_RS01035 or WE9_RS21840.
- H2O + Phosphatidylglycerophosphate (ditetradecanoyl, n-C14:0) -> Phosphatidylglycerol (ditetradecanoyl, n-C14:0) + phosphate in the cytosol. phosphatidylglycerol phosphate phosphatase (n-C14:0) (EC 3.1.3.27), encoded by (WP_000154043.1 or WE9_RS09590) or (WE9_RS01770 or WP_001256550.1).
- 2 Phosphatidylglycerol (ditetradecanoyl, n-C14:0) <-> cardiolipin (tetratetradecanoyl, n-C14:0) + Glycerol in the cytosol. myristoyl-cardiolipin synthase (EC 2.7.8.-), encoded by WE9_RS05355 or WE9_RS02965.
- 2 Phosphatidylglycerol (dihexadecanoyl, n-C16:0) <-> cardiolipin (tetrahexadecanoyl, n-C16:0) + Glycerol in the cytosol. palmitoyl-cardiolipin synthase (EC 2.7.8.-), encoded by WE9_RS02965 or WE9_RS05355.
- 2 Phosphatidylglycerol (dioctadecanoyl, n-C18:0) <-> cardiolipin (tetraoctadecanoyl, n-C18:0) + Glycerol in the cytosol. stearoyl-cardiolipin synthase (EC 2.7.8.-), encoded by WE9_RS02965 or WE9_RS05355.
- 2 Phosphatidylglycerol (12-methyl-tetradecanoyl, anteiso-C15) <-> cardiolipin (12-methyl-tetradecanoyl, anteiso-C15) + Glycerol in the cytosol. anteisopentadecanoyl-cardiolipin synthase (EC 2.7.8.-), encoded by WE9_RS05355 or WE9_RS02965.
- 2 Phosphatidylglycerol (14-methyl-hexadecanoyl, anteiso-C17) <-> cardiolipin (14-methyl-hexadecanoyl, anteiso-C17) + Glycerol in the cytosol. anteisoheptadecanoyl-cardiolipin synthase (EC 2.7.8.-), encoded by WE9_RS02965 or WE9_RS05355.
- 2 Phosphatidylglycerol (12-methyltridecanoyl, iso-C14) <-> cardiolipin (12-methyl-tridecanoyl, iso-C14) + Glycerol in the cytosol. isotetradecanoyl-cardiolipin synthase (EC 2.7.8.-), encoded by WE9_RS05355 or WE9_RS02965.
- 2 Phosphatidylglycerol (13-methyltetradecanoyl, iso-C15) <-> cardiolipin (13-methyl-tetradecanoyl, iso-C15) + Glycerol in the cytosol. isopentadecanoyl-cardiolipin synthase (EC 2.7.8.-), encoded by WE9_RS05355 or WE9_RS02965.
- 2 Phosphatidylglycerol (14-methylpentadecanoyl, iso-C16) <-> cardiolipin (14-methyl-pentadecanoyl, iso-C16) + Glycerol in the cytosol. isohexadecanoyl-cardiolipin synthase (EC 2.7.8.-), encoded by WE9_RS05355 or WE9_RS02965.
- 2 Phosphatidylglycerol (15-methyl-hexadecanoyl, iso-C17) <-> cardiolipin (15-methyl-hexadecanoyl, iso-C17) + Glycerol in the cytosol. isoheptadecanoyl-cardiolipin synthase (EC 2.7.8.-), encoded by WE9_RS02965 or WE9_RS05355.
- Glycerol + NAD+ -> glycerone + H+ + NADH in the cytosol. Glycerol dehydrogenase (EC 1.1.1.6), encoded by (WE9_RS10925 or WP_000373992.1 or WE9_RS06245) or (WE9_RS10925 or WP_000373992.1 or WE9_RS06245).
- ATP + Glycerol -> ADP + Glycerol 3-phosphate + H+ in the cytosol. Glycerol Kinase (EC 2.7.1.30), encoded by WE9_RS11060 or WP_000136788.1.
- Dodecanoyl-ACP (n-C12:0ACP) + Glycerol 3-phosphate -> 1-acyl-sn-glycerol 3-phosphate(2-) + acyl carrier protein in the cytosol. glycerol-3-phosphate acyltransferase (C12:0) (EC 2.3.1.15), encoded by (WE9_RS08385 or WP_001272796.1) or (WE9_RS03675 and WE9_RS15660).
- 1-acyl-sn-glycerol 3-phosphate(2-) + Dodecanoyl-ACP (n-C12:0ACP) -> acyl carrier protein + 1,2-didodecanoyl-sn-glycerol 3-phosphate in the cytosol. 1-tetradecanoyl-sn-glycerol 3-phosphate O-acyltransferase (n-C12:0) (EC 2.3.1.51), encoded by WP_000965712.1 or WE9_RS15865.
- CTP + H+ + 1,2-didodecanoyl-sn-glycerol 3-phosphate -> CDP-1,2-didodecanoylglycerol + Diphosphate in the cytosol. CDP-diacylglycerol synthetase (n-C12:0) (EC 2.7.7.41), encoded by WP_020233386.1 or WE9_RS24155.
- CDP-1,2-didodecanoylglycerol + H2O -> CMP + 2 H+ + 1,2-didodecanoyl-sn-glycerol 3-phosphate in the cytosol. CDP-Diacylglycerol pyrophostatase (n-C12:0) (EC 3.6.1.26), encoded by WE9_RS11100 or WP_000708998.1.
- CDP-1,2-didodecanoylglycerol + Glycerol 3-phosphate -> CMP + H+ + Phosphatidylglycerophosphate (didodecanoyl, n-C12:0) in the cytosol. Phosphatidylglycerol synthase (n-C12:0) (EC 2.7.8.5), encoded by WE9_RS21840 or WE9_RS01035 or WP_001160187.1.
- H2O + Phosphatidylglycerophosphate (didodecanoyl, n-C12:0) -> Phosphatidylglycerol (didodecanoyl, n-C12:0) + phosphate in the cytosol. phosphatidylglycerol phosphate phosphatase (n-C14:0) (EC 3.1.3.27), encoded by (WE9_RS09590 or WP_000154043.1) or (WP_001256550.1 or WE9_RS01770).
- CDP-1,2-didodecanoylglycerol + L-serine -> CMP + H+ + phosphatidylserine (didodecanoyl, n-C12:0) in the cytosol. Phosphatidylserine syntase (n-C12:0) (EC 2.7.8.8), encoded by WE9_RS18345.
- H+ + phosphatidylserine (didodecanoyl, n-C12:0) -> CO2 + phosphatidylethanolamine (didodecanoyl, n-C12:0) in the cytosol. Phosphatidylserine decarboxylase (n-C12:0) (EC 4.1.1.65), encoded by WE9_RS07300.
- 1-acyl-sn-glycerol 3-phosphate(2-) + H2O -> laurate + Glycerol 3-phosphate + H+ in the cytosol. Lysophospholipase L1 (2-acylglycerophosphotidate, n-C12:0) (EC 3.1.1.5), encoded by WE9_RS11595 or WP_000487664.1.
- Glycerol 3-phosphate + Myristoyl-ACP (n-C14:0ACP) -> 1-tetradecanoyl-sn-glycerol 3-phosphate + acyl carrier protein in the cytosol. glycerol-3-phosphate acyltransferase (C14:0) (EC 2.3.1.15), encoded by (WE9_RS08385 or WP_001272796.1) or (WE9_RS15660 and WE9_RS03675).
- 1-tetradecanoyl-sn-glycerol 3-phosphate + Myristoyl-ACP (n-C14:0ACP) -> acyl carrier protein + 1,2-ditetradecanoyl-sn-glycerol 3-phosphate in the cytosol. 1-tetradecanoyl-sn-glycerol 3-phosphate O-acyltransferase (n-C14:0) (EC 2.3.1.51), encoded by WE9_RS15865 or WP_000965712.1.
- 1-tetradecanoyl-sn-glycerol 3-phosphate + H2O -> Glycerol 3-phosphate + H+ + tetradecanoate (n-C14:0) in the cytosol. Lysophospholipase L1 (2-acylglycerophosphotidate, n-C14:0) (EC 3.1.1.5), encoded by WE9_RS11595 or WP_000487664.1.
- Glycerol 3-phosphate + cis-tetradec-7-enoyl-[acyl-carrier protein] (n-C14:1) -> 1-tetradec-7-enoyl-sn-glycerol 3-phosphate + acyl carrier protein in the cytosol. glycerol-3-phosphate acyltransferase (C14:1) (EC 2.3.1.15), encoded by (WP_001272796.1 or WE9_RS08385) or (WE9_RS15660 and WE9_RS03675).
- 1-tetradec-7-enoyl-sn-glycerol 3-phosphate + cis-tetradec-7-enoyl-[acyl-carrier protein] (n-C14:1) -> acyl carrier protein + 1,2-ditetradec-7-enoyl-sn-glycerol 3-phosphate in the cytosol. 1-tetradec-7-enoyl-sn-glycerol 3-phosphate O-acyltransferase (n-C14:1) (EC 2.3.1.51), encoded by WP_000965712.1 or WE9_RS15865.
- CTP + H+ + 1,2-ditetradec-7-enoyl-sn-glycerol 3-phosphate -> CDP-1,2-ditetradec-7-enoylglycerol + Diphosphate in the cytosol. CDP-diacylglycerol synthetase (n-C14:1) (EC 2.7.7.41), encoded by WE9_RS24155 or WP_020233386.1.
- CDP-1,2-ditetradec-7-enoylglycerol + H2O -> CMP + 2 H+ + 1,2-ditetradec-7-enoyl-sn-glycerol 3-phosphate in the cytosol. CDP-Diacylglycerol pyrophostatase (n-C14:1) (EC 3.6.1.26), encoded by WE9_RS11100 or WP_000708998.1.
- CDP-1,2-ditetradec-7-enoylglycerol + Glycerol 3-phosphate -> CMP + H+ + Phosphatidylglycerophosphate (ditetradec-7-enoyl, n-C14:1) in the cytosol. Phosphatidylglycerol synthase (n-C14:1) (EC 2.7.8.5), encoded by WP_001160187.1 or WE9_RS01035 or WE9_RS21840.
- H2O + Phosphatidylglycerophosphate (ditetradec-7-enoyl, n-C14:1) -> Phosphatidylglycerol (ditetradec-7-enoyl, n-C14:1) + phosphate in the cytosol. phosphatidylglycerol phosphate phosphatase (n-C14:1) (EC 3.1.3.27), encoded by (WP_000154043.1 or WE9_RS09590) or (WE9_RS01770 or WP_001256550.1).
- CDP-1,2-ditetradec-7-enoylglycerol + L-serine -> CMP + H+ + phosphatidylserine (ditetradec-7-enoyl, n-C14:1) in the cytosol. Phosphatidylserine syntase (n-C14:1) (EC 2.7.8.8), encoded by WE9_RS18345.
- H+ + phosphatidylserine (ditetradec-7-enoyl, n-C14:1) -> CO2 + phosphatidylethanolamine (ditetradec-7-enoyl, n-C14:1) in the cytosol. Phosphatidylserine decarboxylase (n-C14:1) (EC 4.1.1.65), encoded by WE9_RS07300.
- 1-tetradec-7-enoyl-sn-glycerol 3-phosphate + H2O -> Glycerol 3-phosphate + H+ + tetradecenoate (n-C14:1) in the cytosol. Lysophospholipase L1 (2-acylglycerophosphotidate, n-C14:1) (EC 3.1.1.5), encoded by WE9_RS11595 or WP_000487664.1.
- Glycerol 3-phosphate + Palmitoyl-ACP (n-C16:0ACP) -> 1-hexadecanoyl-sn-glycerol 3-phosphate + acyl carrier protein in the cytosol. glycerol-3-phosphate acyltransferase (C16:0) (EC 2.3.1.15), encoded by (WP_001272796.1 or WE9_RS08385) or (WE9_RS15660 and WE9_RS03675).
- 1-hexadecanoyl-sn-glycerol 3-phosphate + Palmitoyl-CoA (n-C16:0CoA) -> CoA + 1,2-dihexadecanoyl-sn-glycerol 3-phosphate in the cytosol. palmitoyl-1-acylglycerol-3-phosphate O-acyltransferase (EC 2.3.1.51), encoded by WP_000965712.1 or WE9_RS15865.
- CTP + H+ + 1,2-dihexadecanoyl-sn-glycerol 3-phosphate -> CDP-1,2-dihexadecanoylglycerol + Diphosphate in the cytosol. CDP-diacylglycerol synthetase (n-C16:0) (EC 2.7.7.41), encoded by WP_020233386.1 or WE9_RS24155.
- CDP-1,2-dihexadecanoylglycerol + H2O -> CMP + 2 H+ + 1,2-dihexadecanoyl-sn-glycerol 3-phosphate in the cytosol. CDP-Diacylglycerol pyrophostatase (n-C16:0) (EC 3.6.1.26), encoded by WP_000708998.1 or WE9_RS11100.
- CDP-1,2-dihexadecanoylglycerol + Glycerol 3-phosphate -> CMP + H+ + Phosphatidylglycerophosphate (dihexadecanoyl, n-C16:0) in the cytosol. Phosphatidylglycerol synthase (n-C16:0) (EC 2.7.8.5), encoded by WE9_RS21840 or WE9_RS01035 or WP_001160187.1.
- H2O + Phosphatidylglycerophosphate (dihexadecanoyl, n-C16:0) -> Phosphatidylglycerol (dihexadecanoyl, n-C16:0) + phosphate in the cytosol. phosphatidylglycerol phosphate phosphatase (n-C16:0) (EC 3.1.3.27), encoded by (WP_000154043.1 or WE9_RS09590) or (WP_001256550.1 or WE9_RS01770).
- CDP-1,2-dihexadecanoylglycerol + L-serine -> CMP + H+ + phosphatidylserine (dihexadecanoyl, n-C16:0) in the cytosol. Phosphatidylserine syntase (n-C16:0) (EC 2.7.8.8), encoded by WE9_RS18345.
- H+ + phosphatidylserine (dihexadecanoyl, n-C16:0) -> CO2 + phosphatidylethanolamine (dihexadecanoyl, n-C16:0) in the cytosol. Phosphatidylserine decarboxylase (n-C16:0) (EC 4.1.1.65), encoded by WE9_RS07300.
- 1-hexadecanoyl-sn-glycerol 3-phosphate + Palmitoyl-ACP (n-C16:0ACP) -> acyl carrier protein + 1,2-dihexadecanoyl-sn-glycerol 3-phosphate in the cytosol. 1-hexadecanoyl-sn-glycerol 3-phosphate O-acyltransferase (n-C16:0) (EC 2.3.1.51), encoded by WE9_RS15865 or WP_000965712.1.
- 1-hexadecanoyl-sn-glycerol 3-phosphate + H2O -> Glycerol 3-phosphate + H+ + Hexadecanoate (n-C16:0) in the cytosol. Lysophospholipase L1 (2-acylglycerophosphotidate, n-C16:0) (EC 3.1.1.5), encoded by WE9_RS11595 or WP_000487664.1.
- Glycerol 3-phosphate + cis-hexadec-9-enoyl-[acyl-carrier protein] (n-C16:1) -> 1-hexadec-9-enoyl-sn-glycerol 3-phosphate + acyl carrier protein in the cytosol. glycerol-3-phosphate acyltransferase (C16:1) (EC 2.3.1.15), encoded by (WP_001272796.1 or WE9_RS08385) or (WE9_RS03675 and WE9_RS15660).
- 1-hexadec-9-enoyl-sn-glycerol 3-phosphate + cis-hexadec-9-enoyl-[acyl-carrier protein] (n-C16:1) -> acyl carrier protein + 1,2-dihexadec-9-enoyl-sn-glycerol 3-phosphate in the cytosol. 1-hexadec-7-enoyl-sn-glycerol 3-phosphate O-acyltransferase (n-C16:1) (EC 2.3.1.51), encoded by WP_000965712.1 or WE9_RS15865.
- CTP + H+ + 1,2-dihexadec-9-enoyl-sn-glycerol 3-phosphate -> CDP-1,2-dihexadec-9-enoylglycerol + Diphosphate in the cytosol. CDP-diacylglycerol synthetase (n-C16:1) (EC 2.7.7.41), encoded by WE9_RS24155 or WP_020233386.1.
- CDP-1,2-dihexadec-9-enoylglycerol + H2O -> CMP + 2 H+ + 1,2-dihexadec-9-enoyl-sn-glycerol 3-phosphate in the cytosol. CDP-Diacylglycerol pyrophostatase (n-C16:1) (EC 3.6.1.26), encoded by WE9_RS11100 or WP_000708998.1.
- CDP-1,2-dihexadec-9-enoylglycerol + Glycerol 3-phosphate -> CMP + H+ + Phosphatidylglycerophosphate (dihexadec-9-enoyl, n-C16:1) in the cytosol. Phosphatidylglycerol synthase (n-C16:1) (EC 2.7.8.5), encoded by WE9_RS01035 or WE9_RS21840 or WP_001160187.1.
- H2O + Phosphatidylglycerophosphate (dihexadec-9-enoyl, n-C16:1) -> Phosphatidylglycerol (dihexadec-9-enoyl, n-C16:1) + phosphate in the cytosol. phosphatidylglycerol phosphate phosphatase (n-C16:1) (EC 3.1.3.27), encoded by (WP_000154043.1 or WE9_RS09590) or (WE9_RS01770 or WP_001256550.1).
- CDP-1,2-dihexadec-9-enoylglycerol + L-serine -> CMP + H+ + phosphatidylserine (dihexadec-9-enoyl, n-C16:1) in the cytosol. Phosphatidylserine syntase (n-C16:1) (EC 2.7.8.8), encoded by WE9_RS18345.
- H+ + phosphatidylserine (dihexadec-9-enoyl, n-C16:1) -> CO2 + phosphatidylethanolamine (dihexadec-9enoyl, n-C16:1) in the cytosol. Phosphatidylserine decarboxylase (n-C16:1) (EC 4.1.1.65), encoded by WE9_RS07300.
- 1-hexadec-9-enoyl-sn-glycerol 3-phosphate + H2O -> Glycerol 3-phosphate + H+ + Hexadecenoate (n-C16:1) in the cytosol. Lysophospholipase L1 (2-acylglycerophosphotidate, n-C16:1) (EC 3.1.1.5), encoded by WP_000487664.1 or WE9_RS11595.
- Glycerol 3-phosphate + Octadecanoyl-ACP (n-C18:0ACP) -> 1-octadecanoyl-sn-glycerol 3-phosphate + acyl carrier protein in the cytosol. glycerol-3-phosphate acyltransferase (C18:0) (EC 2.3.1.15), encoded by (WE9_RS08385 or WP_001272796.1) or (WE9_RS03675 and WE9_RS15660).
- 1-octadecanoyl-sn-glycerol 3-phosphate + Stearoyl-CoA (n-C18:0CoA) -> CoA + 1,2-dioctadecanoyl-sn-glycerol 3-phosphate in the cytosol. stearoyl-1-acylglycerol-3-phosphate O-acyltransferase (EC 2.3.1.51), encoded by WP_000965712.1 or WE9_RS15865.
- CTP + H+ + 1,2-dioctadecanoyl-sn-glycerol 3-phosphate -> CDP-1,2-dioctadecanoylglycerol + Diphosphate in the cytosol. CDP-diacylglycerol synthetase (n-C18:0) (EC 2.7.7.41), encoded by WE9_RS24155 or WP_020233386.1.
- CDP-1,2-dioctadecanoylglycerol + H2O -> CMP + 2 H+ + 1,2-dioctadecanoyl-sn-glycerol 3-phosphate in the cytosol. CDP-Diacylglycerol pyrophostatase (n-C18:0) (EC 3.6.1.26), encoded by WP_000708998.1 or WE9_RS11100.
- CDP-1,2-dioctadecanoylglycerol + Glycerol 3-phosphate -> CMP + H+ + Phosphatidylglycerophosphate (dioctadecanoyl, n-C18:0) in the cytosol. Phosphatidylglycerol synthase (n-C18:0) (EC 2.7.8.5), encoded by WP_001160187.1 or WE9_RS21840 or WE9_RS01035.
- H2O + Phosphatidylglycerophosphate (dioctadecanoyl, n-C18:0) -> Phosphatidylglycerol (dioctadecanoyl, n-C18:0) + phosphate in the cytosol. phosphatidylglycerol phosphate phosphatase (n-C18:0) (EC 3.1.3.27), encoded by (WE9_RS09590 or WP_000154043.1) or (WP_001256550.1 or WE9_RS01770).
- CDP-1,2-dioctadecanoylglycerol + L-serine -> CMP + H+ + phosphatidylserine (dioctadecanoyl, n-C18:0) in the cytosol. Phosphatidylserine syntase (n-C18:0) (EC 2.7.8.8), encoded by WE9_RS18345.
- H+ + phosphatidylserine (dioctadecanoyl, n-C18:0) -> CO2 + phosphatidylethanolamine (dioctadecanoyl, n-C18:0) in the cytosol. Phosphatidylserine decarboxylase (n-C18:0) (EC 4.1.1.65), encoded by WE9_RS07300.
- 1-octadecanoyl-sn-glycerol 3-phosphate + Octadecanoyl-ACP (n-C18:0ACP) -> acyl carrier protein + 1,2-dioctadecanoyl-sn-glycerol 3-phosphate in the cytosol. 1-octadecanoyl-sn-glycerol 3-phosphate O-acyltransferase (n-C18:0) (EC 2.3.1.51), encoded by WE9_RS15865 or WP_000965712.1.
- 1-octadecanoyl-sn-glycerol 3-phosphate + H2O -> Glycerol 3-phosphate + H+ + octadecanoate (n-C18:0) in the cytosol. Lysophospholipase L1 (2-acylglycerophosphotidate, n-C18:0) (EC 3.1.1.5), encoded by WP_000487664.1 or WE9_RS11595.
- Glycerol 3-phosphate + cis-octadec-11-enoyl-[acyl-carrier protein] (n-C18:1) -> 1-octadec-11-enoyl-sn-glycerol 3-phosphate + acyl carrier protein in the cytosol. glycerol-3-phosphate acyltransferase (C18:1) (EC 2.3.1.15), encoded by (WE9_RS08385 or WP_001272796.1) or (WE9_RS15660 and WE9_RS03675).
- 1-octadec-11-enoyl-sn-glycerol 3-phosphate + cis-octadec-11-enoyl-[acyl-carrier protein] (n-C18:1) -> acyl carrier protein + 1,2-dioctadec-11-enoyl-sn-glycerol 3-phosphate in the cytosol. 1-octadec-7-enoyl-sn-glycerol 3-phosphate O-acyltransferase (n-C18:1) (EC 2.3.1.51), encoded by WE9_RS15865 or WP_000965712.1.
- CTP + H+ + 1,2-dioctadec-11-enoyl-sn-glycerol 3-phosphate -> CDP-1,2-dioctadec-11-enoylglycerol + Diphosphate in the cytosol. CDP-diacylglycerol synthetase (n-C18:1) (EC 2.7.7.41), encoded by WP_020233386.1 or WE9_RS24155.
- CDP-1,2-dioctadec-11-enoylglycerol + H2O -> CMP + 2 H+ + 1,2-dioctadec-11-enoyl-sn-glycerol 3-phosphate in the cytosol. CDP-Diacylglycerol pyrophostatase (n-C18:1) (EC 3.6.1.26), encoded by WP_000708998.1 or WE9_RS11100.
- CDP-1,2-dioctadec-11-enoylglycerol + Glycerol 3-phosphate -> CMP + H+ + Phosphatidylglycerophosphate (dioctadec-11-enoyl, n-C18:1) in the cytosol. Phosphatidylglycerol synthase (n-C18:1) (EC 2.7.8.5), encoded by WE9_RS21840 or WE9_RS01035 or WP_001160187.1.
- H2O + Phosphatidylglycerophosphate (dioctadec-11-enoyl, n-C18:1) -> Phosphatidylglycerol (dioctadec-11-enoyl, n-C18:1) + phosphate in the cytosol. phosphatidylglycerol phosphate phosphatase (n-C18:1) (EC 3.1.3.27), encoded by (WE9_RS09590 or WP_000154043.1) or (WE9_RS01770 or WP_001256550.1).
- CDP-1,2-dioctadec-11-enoylglycerol + L-serine -> CMP + H+ + phosphatidylserine (dioctadec-11-enoyl, n-C18:1) in the cytosol. Phosphatidylserine syntase (n-C18:1) (EC 2.7.8.8), encoded by WE9_RS18345.
- H+ + phosphatidylserine (dioctadec-11-enoyl, n-C18:1) -> CO2 + phosphatidylethanolamine (dioctadec-11-enoyl, n-C18:1) in the cytosol. Phosphatidylserine decarboxylase (n-C18:1) (EC 4.1.1.65), encoded by WE9_RS07300.
- 1-octadec-11-enoyl-sn-glycerol 3-phosphate + H2O -> Glycerol 3-phosphate + H+ + octadecenoate (n-C18:1) in the cytosol. Lysophospholipase L1 (2-acylglycerophosphotidate, n-C18:1) (EC 3.1.1.5), encoded by WE9_RS11595 or WP_000487664.1.
- fa4coa,Anteiso-C15:0 CoA Anteisopentadecanoyl-CoA + Glycerol 3-phosphate + H+ -> 1-anteisopentadecanoyl-sn-glycerol 3-phosphate (12-methyl-tetradecanoyl, anteiso-C15) + CoA in the cytosol. anteisopentadecanoyl-glycerol-3-phosphate O-acyltransferase (EC 2.3.1.15), encoded by (WP_001272796.1 or WE9_RS08385) or (WE9_RS15660 and WE9_RS03675).
- 1-anteisopentadecanoyl-sn-glycerol 3-phosphate (12-methyl-tetradecanoyl, anteiso-C15) + fa4coa,Anteiso-C15:0 CoA Anteisopentadecanoyl-CoA -> CoA + H+ + 1,2-dianteisopentadecanoyl-sn-glycerol 3-phosphate (12-methyl-tetradecanoyl, anteiso-C15) in the cytosol. anteisopentadecanoyl-1-acylglycerol-3-phosphate O-acyltransferase (EC 2.3.1.51), encoded by WE9_RS15865 or WP_000965712.1.
- CTP + H+ + 1,2-dianteisopentadecanoyl-sn-glycerol 3-phosphate (12-methyl-tetradecanoyl, anteiso-C15) -> CDP-1,2-dianteisopentadecanoylglycerol (12-methyl-tetradecanoyl, anteiso-C15) + Diphosphate in the cytosol. anteisopentadecanoyl-phosphatidate cytidylyltransferase (EC 2.7.7.41), encoded by WP_020233386.1 or WE9_RS24155.
- CDP-1,2-dianteisopentadecanoylglycerol (12-methyl-tetradecanoyl, anteiso-C15) + Glycerol 3-phosphate -> CMP + H+ + Phosphatidylglycerophosphate (12-methyl-tetradecanoyl, anteiso-C15) in the cytosol. anteisopentadecanoyl-CDPdiacylglycerolsn-glycerol-3-phosphate 3-phosphatidyltransferase (EC 2.7.8.5), encoded by WE9_RS01035 or WE9_RS21840 or WP_001160187.1.
- H2O + Phosphatidylglycerophosphate (12-methyl-tetradecanoyl, anteiso-C15) -> Phosphatidylglycerol (12-methyl-tetradecanoyl, anteiso-C15) + phosphate in the cytosol. anteisopentadecanoyl-Phosphatidylglycerophosphate phosphohydrolase (EC 3.1.3.27), encoded by (WE9_RS09590 or WP_000154043.1) or (WP_001256550.1 or WE9_RS01770).
- CDP-1,2-dianteisopentadecanoylglycerol (12-methyl-tetradecanoyl, anteiso-C15) + L-serine -> CMP + H+ + Phosphatidylserine (12-methyl-tetradecanoyl, anteiso-C15) in the cytosol. anteisopentadecanoyl-CDPdiacylglycerol-serine O-phosphatidyltransferase (EC 2.7.8.8), encoded by WE9_RS18345.
- H+ + Phosphatidylserine (12-methyl-tetradecanoyl, anteiso-C15) -> CO2 + Phosphatidylethanolamine (12-methyl-tetradecanoyl, anteiso-C15) in the cytosol. anteisopentadecanoyl-phosphatidylserine decarboxylase (EC 4.1.1.65), encoded by WE9_RS07300.
- fa12coa,Anteiso-C17:0 CoA Anteisoheptadecanoyl-CoA + Glycerol 3-phosphate -> 1-anteisoheptadecanoyl-sn-glycerol 3-phosphate (14-methyl-hexadecanoyl, anteiso-C17) + CoA in the cytosol. anteisoheptadecanoyl-glycerol-3-phosphate O-acyltransferase (EC 2.3.1.15), encoded by (WE9_RS08385 or WP_001272796.1) or (WE9_RS03675 and WE9_RS15660).
- 1-anteisoheptadecanoyl-sn-glycerol 3-phosphate (14-methyl-hexadecanoyl, anteiso-C17) + fa12coa,Anteiso-C17:0 CoA Anteisoheptadecanoyl-CoA -> CoA + 1,2-dianteisoheptadecanoyl-sn-glycerol 3-phosphate (14-methyl-hexadecanoyl, anteiso-C17) in the cytosol. anteisoheptadecanoyl-1-acylglycerol-3-phosphate O-acyltransferase (EC 2.3.1.51), encoded by WP_000965712.1 or WE9_RS15865.
- CTP + H+ + 1,2-dianteisoheptadecanoyl-sn-glycerol 3-phosphate (14-methyl-hexadecanoyl, anteiso-C17) -> CDP-1,2-dianteisoheptadecanoylglycerol (14-methyl-hexadecanoyl, anteiso-C17) + Diphosphate in the cytosol. anteisoheptadecanoyl-phosphatidate cytidylyltransferase (EC 2.7.7.41), encoded by WE9_RS24155 or WP_020233386.1.
- CDP-1,2-dianteisoheptadecanoylglycerol (14-methyl-hexadecanoyl, anteiso-C17) + Glycerol 3-phosphate -> CMP + H+ + Phosphatidylglycerophosphate (14-methyl-hexadecanoyl, anteiso-C17) in the cytosol. anteisoheptadecanoyl-CDPdiacylglycerolsn-glycerol-3-phosphate 3-phosphatidyltransferase (EC 2.7.8.5), encoded by WE9_RS01035 or WE9_RS21840 or WP_001160187.1.
- H2O + Phosphatidylglycerophosphate (14-methyl-hexadecanoyl, anteiso-C17) -> Phosphatidylglycerol (14-methyl-hexadecanoyl, anteiso-C17) + phosphate in the cytosol. anteisoheptadecanoyl-Phosphatidylglycerophosphate phosphohydrolase (EC 3.1.3.27), encoded by (WP_000154043.1 or WE9_RS09590) or (WP_001256550.1 or WE9_RS01770).
- CDP-1,2-dianteisoheptadecanoylglycerol (14-methyl-hexadecanoyl, anteiso-C17) + L-serine -> CMP + H+ + Phosphatidylserine (14-methyl-hexadecanoyl, anteiso-C17) in the cytosol. anteisoheptadecanoyl-CDPdiacylglycerol-serine O-phosphatidyltransferase (EC 2.7.8.8), encoded by WE9_RS18345.
- H+ + Phosphatidylserine (14-methyl-hexadecanoyl, anteiso-C17) -> CO2 + Phosphatidylethanolamine (14-methyl-hexadecanoyl, anteiso-C17) in the cytosol. anteisoheptadecanoyl-phosphatidylserine decarboxylase (EC 4.1.1.65), encoded by WE9_RS07300.